# Folate transport and metabolism - Sphingopyxis sp. MG
KEGG pathway spho04981
Organism: Sphingopyxis sp. MG (Prokaryotes > Bacteria > Alphaproteobacteria > Sphingopyxis)
Genes are placed on KEGG's reference pathway by orthology. The organism may not use every step.
Class: Organismal Systems > Digestive system

[Genes]
C3E99_08185: 5-formyltetrahydrofolate cyclo-ligase [K01934; EC 6.3.3.2]
C3E99_15960: dihydrofolate reductase [K00287; EC 1.5.1.3]
glyA (C3E99_06590): serine hydroxymethyltransferase [K00600; EC 2.1.2.1]
thyA (C3E99_08240): thymidylate synthase [K00560; EC 2.1.1.45]
C3E99_01480: 5-methyltetrahydrofolate--homocysteine methyltransferase [K00548; EC 2.1.1.13]
metH (C3E99_01490): methionine synthase [K00548; EC 2.1.1.13]
